Biosynthesis of secondary metabolites - Sphingorhabdus sp. M41 (part 1 of 3)
KEGG pathway sphg01110
Organism: Sphingorhabdus sp. M41 (Prokaryotes > Bacteria > Alphaproteobacteria > Sphingorhabdus)
Derived from the reference map by orthology, which does not show that the pathway is active here.
Class: Pathway map

[Valine/isoleucine biosynthesis, pyruvate => valine / 2-oxobutanoate => isoleucine (module M00019, complete in this genome)]
(1) Pyruvate <=> (S)-2-Acetolactate. (S)-2-Acetolactate + CO2 <=> 2 Pyruvate (R00226, EC 2.2.1.6). Catalysed by acetolactate synthase I/II/III large subunit: AZE99_00715, AZE99_07240, AZE99_11045, AZE99_13145; acetolactate synthase I/III small subunit: AZE99_07235.
(2) (S)-2-Acetolactate <=> 3-Hydroxy-3-methyl-2-oxobutanoic acid (R05071, EC 1.1.1.86). Catalysed by ketol-acid reductoisomerase: AZE99_07230.
(3) 3-Hydroxy-3-methyl-2-oxobutanoic acid <=> (R)-2,3-Dihydroxy-3-methylbutanoate. (R)-2,3-Dihydroxy-3-methylbutanoate + NADP+ <=> 3-Hydroxy-3-methyl-2-oxobutanoic acid + NADPH + H+ (R04440, EC 1.1.1.86). Catalysed by ketol-acid reductoisomerase: AZE99_07230.
Alternative to steps 2-3: (S)-2-Acetolactate => (R)-2,3-Dihydroxy-3-methylbutanoate. (R)-2,3-Dihydroxy-3-methylbutanoate + NADP+ <=> (S)-2-Acetolactate + NADPH + H+ (R04439, EC 1.1.1.86). Catalysed by ketol-acid reductoisomerase: AZE99_07230.
(4) (R)-2,3-Dihydroxy-3-methylbutanoate <=> 3-Methyl-2-oxobutanoic acid. (R)-2,3-Dihydroxy-3-methylbutanoate <=> 3-Methyl-2-oxobutanoic acid + H2O (R04441, EC 4.2.1.9). Catalysed by dihydroxy-acid dehydratase: AZE99_07585.
(5) 3-Methyl-2-oxobutanoic acid <=> L-Valine. L-Valine + 2-Oxoglutarate <=> 3-Methyl-2-oxobutanoic acid + L-Glutamate (R01214, EC 2.6.1.42). Catalysed by branched-chain amino acid aminotransferase: AZE99_07800, AZE99_13450.
(6) New starting compound: 2-Oxobutanoate <=> (S)-2-Aceto-2-hydroxybutanoate. Pyruvate + 2-Oxobutanoate <=> (S)-2-Aceto-2-hydroxybutanoate + CO2 (R08648, EC 2.2.1.6). Catalysed by acetolactate synthase I/II/III large subunit: AZE99_00715, AZE99_07240, AZE99_11045, AZE99_13145; acetolactate synthase I/III small subunit: AZE99_07235.
(7) (S)-2-Aceto-2-hydroxybutanoate <=> (R)-3-Hydroxy-3-methyl-2-oxopentanoate (R05069, EC 1.1.1.86). Catalysed by ketol-acid reductoisomerase: AZE99_07230.
(8) (R)-3-Hydroxy-3-methyl-2-oxopentanoate <=> (R)-2,3-Dihydroxy-3-methylpentanoate. (R)-2,3-Dihydroxy-3-methylpentanoate + NADP+ <=> (R)-3-Hydroxy-3-methyl-2-oxopentanoate + NADPH + H+ (R05068, EC 1.1.1.86). Catalysed by ketol-acid reductoisomerase: AZE99_07230.
(9) (R)-2,3-Dihydroxy-3-methylpentanoate <=> (S)-3-Methyl-2-oxopentanoic acid. (R)-2,3-Dihydroxy-3-methylpentanoate <=> (S)-3-Methyl-2-oxopentanoic acid + H2O (R05070, EC 4.2.1.9). Catalysed by dihydroxy-acid dehydratase: AZE99_07585.
(10) (S)-3-Methyl-2-oxopentanoic acid <=> L-Isoleucine. L-Isoleucine + 2-Oxoglutarate <=> (S)-3-Methyl-2-oxopentanoic acid + L-Glutamate (R02199, EC 2.6.1.42). Catalysed by branched-chain amino acid aminotransferase: AZE99_07800, AZE99_13450.

[Histidine biosynthesis, PRPP => histidine (module M00026, complete in this genome)]
(1) 5-Phospho-alpha-D-ribose 1-diphosphate <=> 1-(5-Phospho-D-ribosyl)-ATP. 1-(5-Phospho-D-ribosyl)-ATP + Diphosphate <=> ATP + 5-Phospho-alpha-D-ribose 1-diphosphate (R01071, EC 2.4.2.17). Catalysed by ATP phosphoribosyltransferase: hisG (AZE99_10960); ATP phosphoribosyltransferase regulatory subunit: AZE99_01495.
(2) 1-(5-Phospho-D-ribosyl)-ATP <=> Phosphoribosyl-AMP. 1-(5-Phospho-D-ribosyl)-ATP + H2O <=> Phosphoribosyl-AMP + Diphosphate (R04035, EC 3.6.1.31). Catalysed by phosphoribosyl-ATP pyrophosphohydrolase: AZE99_12980.
(3) Phosphoribosyl-AMP <=> 5-(5-Phospho-D-ribosylaminoformimino)-1-(5-phosphoribosyl)-imidazole-4-carboxamide. Phosphoribosyl-AMP + H2O <=> 5-(5-Phospho-D-ribosylaminoformimino)-1-(5-phosphoribosyl)-imidazole-4-carboxamide (R04037, EC 3.5.4.19). Catalysed by phosphoribosyl-AMP cyclohydrolase: AZE99_05615.
(4) 5-(5-Phospho-D-ribosylaminoformimino)-1-(5-phosphoribosyl)-imidazole-4-carboxamide <=> N-(5'-Phospho-D-1'-ribulosylformimino)-5-amino-1-(5''-phospho-D-ribosyl)-4-imidazolecarboxamide (R04640, EC 5.3.1.16). Catalysed by phosphoribosylformimino-5-aminoimidazole carboxamide ribotide isomerase: AZE99_12990.
(5) N-(5'-Phospho-D-1'-ribulosylformimino)-5-amino-1-(5''-phospho-D-ribosyl)-4-imidazolecarboxamide <=> D-erythro-1-(Imidazol-4-yl)glycerol 3-phosphate. N-(5'-Phospho-D-1'-ribulosylformimino)-5-amino-1-(5''-phospho-D-ribosyl)-4-imidazolecarboxamide + L-Glutamine <=> D-erythro-1-(Imidazol-4-yl)glycerol 3-phosphate + 1-(5'-Phosphoribosyl)-5-amino-4-imidazolecarboxamide + L-Glutamate (R04558, EC 4.3.2.10). Catalysed by imidazole glycerol-phosphate synthase subunit HisF: AZE99_12985; imidazole glycerol-phosphate synthase subunit HisH: AZE99_12995.
(6) D-erythro-1-(Imidazol-4-yl)glycerol 3-phosphate <=> 3-(Imidazol-4-yl)-2-oxopropyl phosphate. D-erythro-1-(Imidazol-4-yl)glycerol 3-phosphate <=> 3-(Imidazol-4-yl)-2-oxopropyl phosphate + H2O (R03457, EC 4.2.1.19). Catalysed by imidazoleglycerol-phosphate dehydratase: AZE99_13000.
(7) 3-(Imidazol-4-yl)-2-oxopropyl phosphate <=> L-Histidinol phosphate. L-Histidinol phosphate + 2-Oxoglutarate <=> 3-(Imidazol-4-yl)-2-oxopropyl phosphate + L-Glutamate (R03243, EC 2.6.1.9). Catalysed by histidinol-phosphate aminotransferase: AZE99_15460.
(8) L-Histidinol phosphate <=> L-Histidinol. L-Histidinol phosphate + H2O <=> L-Histidinol + Orthophosphate (R03013, EC 3.1.3.15). Catalysed by histidinol-phosphatase: AZE99_15405.
(9) L-Histidinol <=> L-Histidinal. L-Histidinol + NAD+ <=> L-Histidinal + NADH + H+ (R03012, EC 1.1.1.23). Catalysed by histidinol dehydrogenase: AZE99_10955.
(10) L-Histidinal <=> L-Histidine. L-Histidinal + H2O + NAD+ <=> L-Histidine + NADH + H+ (R01163, EC 1.1.1.23). Catalysed by histidinol dehydrogenase: AZE99_10955.

[Shikimate pathway, phosphoenolpyruvate + erythrose-4P => chorismate (module M00022, complete in this genome)]
(1) Phosphoenolpyruvate + D-Erythrose 4-phosphate <=> 2-Dehydro-3-deoxy-D-arabino-heptonate 7-phosphate. Phosphoenolpyruvate + D-Erythrose 4-phosphate + H2O <=> 2-Dehydro-3-deoxy-D-arabino-heptonate 7-phosphate + Orthophosphate (R01826, EC 2.5.1.54). Catalysed by 3-deoxy-7-phosphoheptulonate synthase: AZE99_13405.
(2) 2-Dehydro-3-deoxy-D-arabino-heptonate 7-phosphate <=> 3-Dehydroquinate. 2-Dehydro-3-deoxy-D-arabino-heptonate 7-phosphate <=> 3-Dehydroquinate + Orthophosphate (R03083, EC 4.2.3.4). Catalysed by 3-dehydroquinate synthase: AZE99_10225.
(3) 3-Dehydroquinate <=> 3-Dehydroshikimate. 3-Dehydroquinate <=> 3-Dehydroshikimate + H2O (R03084, EC 4.2.1.10). Catalysed by 3-dehydroquinate dehydratase II: AZE99_14705.
(4) 3-Dehydroshikimate <=> Shikimate. Shikimate + NADP+ <=> 3-Dehydroshikimate + NADPH + H+ (R02413, EC 1.1.1.25). Catalysed by shikimate dehydrogenase: AZE99_00085.
(5) Shikimate <=> Shikimate 3-phosphate. ATP + Shikimate <=> ADP + Shikimate 3-phosphate (R02412, EC 2.7.1.71). Catalysed by shikimate kinase: AZE99_10220.
(6) Shikimate 3-phosphate <=> 5-O-(1-Carboxyvinyl)-3-phosphoshikimate. Phosphoenolpyruvate + Shikimate 3-phosphate <=> Orthophosphate + 5-O-(1-Carboxyvinyl)-3-phosphoshikimate (R03460, EC 2.5.1.19). Catalysed by 3-phosphoshikimate 1-carboxyvinyltransferase: AZE99_11830.
(7) 5-O-(1-Carboxyvinyl)-3-phosphoshikimate <=> Chorismate. 5-O-(1-Carboxyvinyl)-3-phosphoshikimate <=> Chorismate + Orthophosphate (R01714, EC 4.2.3.5). Catalysed by chorismate synthase: AZE99_01475.

[Tryptophan biosynthesis, chorismate => tryptophan (module M00023, complete in this genome)]
(1) Chorismate <=> Anthranilate. Chorismate + Ammonia <=> Anthranilate + Pyruvate + H2O (R00985, EC 4.1.3.27). Catalysed by anthranilate synthase component I: AZE99_06280; anthranilate synthase component II: AZE99_06265. Alternatively: Chorismate + L-Glutamine <=> Anthranilate + Pyruvate + L-Glutamate (R00986, EC 4.1.3.27). Catalysed by anthranilate synthase component I: AZE99_06280; anthranilate synthase component II: AZE99_06265.
(2) Anthranilate <=> N-(5-Phospho-D-ribosyl)anthranilate. N-(5-Phospho-D-ribosyl)anthranilate + Diphosphate <=> Anthranilate + 5-Phospho-alpha-D-ribose 1-diphosphate (R01073, EC 2.4.2.18). Catalysed by anthranilate phosphoribosyltransferase: AZE99_06260.
(3) N-(5-Phospho-D-ribosyl)anthranilate <=> 1-(2-Carboxyphenylamino)-1-deoxy-D-ribulose 5-phosphate (R03509, EC 5.3.1.24). Catalysed by phosphoribosylanthranilate isomerase: AZE99_05730.
(4) 1-(2-Carboxyphenylamino)-1-deoxy-D-ribulose 5-phosphate <=> Indoleglycerol phosphate. 1-(2-Carboxyphenylamino)-1-deoxy-D-ribulose 5-phosphate <=> Indoleglycerol phosphate + CO2 + H2O (R03508, EC 4.1.1.48). Catalysed by indole-3-glycerol phosphate synthase: AZE99_06255.
(5) Indoleglycerol phosphate <=> L-Tryptophan. L-Serine + Indoleglycerol phosphate <=> L-Tryptophan + D-Glyceraldehyde 3-phosphate + H2O (R02722, EC 4.2.1.20). Catalysed by tryptophan synthase alpha chain: trpA (AZE99_05720); tryptophan synthase beta chain: AZE99_05725.

[Glyoxylate cycle (module M00012, complete in this genome)]
(1) Acetyl-CoA + Oxaloacetate <=> Citrate. Citrate + CoA <=> Acetyl-CoA + H2O + Oxaloacetate (R00351, EC 2.3.3.1). Catalysed by citrate synthase: gltA (AZE99_06220).
(2) Citrate <=> cis-Aconitate. Citrate <=> cis-Aconitate + H2O (R01325, EC 4.2.1.3). Catalysed by aconitate hydratase: AZE99_03860.
(3) cis-Aconitate <=> Isocitrate. Isocitrate <=> cis-Aconitate + H2O (R01900, EC 4.2.1.3). Catalysed by aconitate hydratase: AZE99_03860.
(4) Isocitrate <=> Glyoxylate. Isocitrate <=> Succinate + Glyoxylate (R00479, EC 4.1.3.1). Catalysed by isocitrate/methylisocitrate lyase: AZE99_09485.
(5) Acetyl-CoA + Glyoxylate <=> (S)-Malate. (S)-Malate + CoA <=> Acetyl-CoA + H2O + Glyoxylate (R00472, EC 2.3.3.9). Catalysed by malate synthase: AZE99_04980.
(6) (S)-Malate <=> Oxaloacetate. (S)-Malate + NAD+ <=> Oxaloacetate + NADH + H+ (R00342, EC 1.1.1.37). Catalysed by malate dehydrogenase: AZE99_01200.

[Threonine biosynthesis, aspartate => homoserine => threonine (module M00018, complete in this genome)]
(1) L-Aspartate <=> 4-Phospho-L-aspartate. ATP + L-Aspartate <=> ADP + 4-Phospho-L-aspartate (R00480, EC 2.7.2.4). Catalysed by aspartate kinase: AZE99_14915.
(2) 4-Phospho-L-aspartate <=> L-Aspartate 4-semialdehyde. L-Aspartate 4-semialdehyde + Orthophosphate + NADP+ <=> 4-Phospho-L-aspartate + NADPH + H+ (R02291, EC 1.2.1.11). Catalysed by aspartate-semialdehyde dehydrogenase: AZE99_07500.
(3) L-Aspartate 4-semialdehyde <=> L-Homoserine. L-Homoserine + NAD+ <=> L-Aspartate 4-semialdehyde + NADH + H+ (R01773, EC 1.1.1.3). Catalysed by homoserine dehydrogenase: AZE99_13500. Alternatively: L-Homoserine + NADP+ <=> L-Aspartate 4-semialdehyde + NADPH + H+ (R01775, EC 1.1.1.3). Catalysed by homoserine dehydrogenase: AZE99_13500.
(4) L-Homoserine <=> O-Phospho-L-homoserine. ATP + L-Homoserine <=> ADP + O-Phospho-L-homoserine (R01771, EC 2.7.1.39). Catalysed by homoserine kinase type II: AZE99_10820.
(5) O-Phospho-L-homoserine <=> L-Threonine. O-Phospho-L-homoserine + H2O <=> L-Threonine + Orthophosphate (R01466, EC 4.2.3.1). Catalysed by threonine synthase: AZE99_01160, AZE99_13185.

[Lycopene biosynthesis, geranylgeranyl-PP => lycopene (module M00097, complete in this genome)]
(1) Geranylgeranyl diphosphate <=> Prephytoene diphosphate. 2 Geranylgeranyl diphosphate <=> Diphosphate + Prephytoene diphosphate (R02065, EC 2.5.1.32). Catalysed by 15-cis-phytoene synthase: AZE99_06610, AZE99_09605.
(2) Prephytoene diphosphate <=> 15-cis-Phytoene. Prephytoene diphosphate <=> Diphosphate + 15-cis-Phytoene (R04218, EC 2.5.1.32). Catalysed by 15-cis-phytoene synthase: AZE99_06610, AZE99_09605.
(3) 15-cis-Phytoene <=> 15,9'-dicis-Phytofluene. Reaction R09653. No gene is listed for this step.
(4) 15,9'-dicis-Phytofluene <=> 9,15,9'-tricis-zeta-Carotene. Reaction R09654. No gene is listed for this step.
(5) 9,15,9'-tricis-zeta-Carotene <=> 9,9'-dicis-zeta-Carotene. Reaction R09655. No gene is listed for this step.
(6) 9,9'-dicis-zeta-Carotene <=> 7,9,9'-tricis-Neurosporene. Reaction R09656. No gene is listed for this step.
(7) 7,9,9'-tricis-Neurosporene <=> 7,9,7',9'-tetracis-Lycopene. Reaction R09658. No gene is listed for this step.
(8) 7,9,7',9'-tetracis-Lycopene <=> Lycopene. Reaction R07512. No gene is listed for this step.
(9) From the product of step 2: 15-cis-Phytoene <=> all-trans-Phytofluene. 15-cis-Phytoene + Acceptor <=> all-trans-Phytofluene + Reduced acceptor (R09692, EC 1.3.99.28, 1.3.99.29, 1.3.99.31). Catalysed by phytoene desaturase: AZE99_09600.
(10) all-trans-Phytofluene <=> all-trans-zeta-Carotene. all-trans-Phytofluene + Acceptor <=> all-trans-zeta-Carotene + Reduced acceptor (R04787, EC 1.3.99.28, 1.3.99.29, 1.3.99.31). Catalysed by phytoene desaturase: AZE99_09600.
(11) all-trans-zeta-Carotene <=> all-trans-Neurosporene. all-trans-zeta-Carotene + Reduced acceptor + Oxygen <=> all-trans-Neurosporene + 2 H2O + Acceptor (R04798, EC 1.3.99.26, 1.3.99.28, 1.3.99.31). Catalysed by phytoene desaturase: AZE99_09600.
(12) all-trans-Neurosporene <=> Lycopene. all-trans-Neurosporene + Reduced acceptor + Oxygen <=> Lycopene + Acceptor + 2 H2O (R04800, EC 1.3.99.26, 1.3.99.31). Catalysed by phytoene desaturase: AZE99_09600.

[Leucine biosynthesis, 2-oxoisovalerate => 2-oxoisocaproate (module M00432, complete in this genome)]
(1) 3-Methyl-2-oxobutanoic acid + Acetyl-CoA <=> alpha-Isopropylmalate. alpha-Isopropylmalate + CoA <=> Acetyl-CoA + 3-Methyl-2-oxobutanoic acid + H2O (R01213, EC 2.3.3.13). Catalysed by 2-isopropylmalate synthase: AZE99_07220.
(2) alpha-Isopropylmalate <=> (2R,3S)-3-Isopropylmalate. alpha-Isopropylmalate <=> 2-Isopropylmaleate + H2O (R03968, EC 4.2.1.33). Catalysed by 3-isopropylmalate/(R)-2-methylmalate dehydratase large subunit: AZE99_11970, AZE99_12500, AZE99_12545; 3-isopropylmalate/(R)-2-methylmalate dehydratase small subunit: AZE99_11960, AZE99_12505, AZE99_12540. Then: (2R,3S)-3-Isopropylmalate <=> 2-Isopropylmaleate + H2O (R04001, EC 4.2.1.33). Catalysed by 3-isopropylmalate/(R)-2-methylmalate dehydratase large subunit: AZE99_11970, AZE99_12500, AZE99_12545; 3-isopropylmalate/(R)-2-methylmalate dehydratase small subunit: AZE99_11960, AZE99_12505, AZE99_12540.
(3) (2R,3S)-3-Isopropylmalate => 4-Methyl-2-oxopentanoate. (2R,3S)-3-Isopropylmalate + NAD+ <=> (2S)-2-Isopropyl-3-oxosuccinate + NADH + H+ (R04426, EC 1.1.1.85). Catalysed by 3-isopropylmalate dehydrogenase: AZE99_05835. Then: 4-Methyl-2-oxopentanoate + CO2 <=> (2S)-2-Isopropyl-3-oxosuccinate (R01652). Non-enzymatic.

[Zeaxanthin biosynthesis, lycopene => beta-carotene => zeaxanthin (module M01045, complete in this genome)]
(1) Lycopene <=> gamma-Carotene (R05341, EC 5.5.1.19). Catalysed by lycopene beta-cyclase: AZE99_09595.
(2) gamma-Carotene <=> beta-Carotene (R03824, EC 5.5.1.19). Catalysed by lycopene beta-cyclase: AZE99_09595.
(3) beta-Carotene <=> beta-Cryptoxanthin. beta-Carotene + 2 Reduced ferredoxin + H+ + Oxygen <=> beta-Cryptoxanthin + 2 Oxidized ferredoxin + H2O (R07558, EC 1.14.15.24). Catalysed by beta-carotene 3-hydroxylase: AZE99_11975.
(4) beta-Cryptoxanthin <=> Zeaxanthin. beta-Cryptoxanthin + 2 Reduced ferredoxin + H+ + Oxygen <=> Zeaxanthin + 2 Oxidized ferredoxin + H2O (R07559, EC 1.14.15.24). Catalysed by beta-carotene 3-hydroxylase: AZE99_11975.

[Cysteine biosynthesis, serine => cysteine (module M00021, complete in this genome)]
(1) L-Serine <=> O-Acetyl-L-serine. L-Serine + Acetyl-CoA <=> O-Acetyl-L-serine + CoA (R00586, EC 2.3.1.30). Catalysed by serine O-acetyltransferase: AZE99_08420.
(2) O-Acetyl-L-serine + Hydrogen sulfide <=> L-Cysteine. O-Acetyl-L-serine + Hydrogen sulfide <=> L-Cysteine + Acetate (R00897, EC 2.5.1.47). Catalysed by cysteine synthase: AZE99_05650, AZE99_10740, AZE99_14495.

[Riboflavin biosynthesis, plants and bacteria, GTP => riboflavin/FMN/FAD (module M00125, partly present)]
(1) GTP <=> 2,5-Diamino-6-(5-phospho-D-ribosylamino)pyrimidin-4(3H)-one. GTP + 4 H2O <=> Formate + 2,5-Diamino-6-(5-phospho-D-ribosylamino)pyrimidin-4(3H)-one + 2 Orthophosphate (R00425, EC 3.5.4.25). Catalysed by GTP cyclohydrolase II: AZE99_11405; 3,4-dihydroxy 2-butanone 4-phosphate synthase / GTP cyclohydrolase II: AZE99_14430.
(2) 2,5-Diamino-6-(5-phospho-D-ribosylamino)pyrimidin-4(3H)-one <=> 5-Amino-6-(5'-phosphoribosylamino)uracil. 2,5-Diamino-6-(5-phospho-D-ribosylamino)pyrimidin-4(3H)-one + H2O <=> 5-Amino-6-(5'-phosphoribosylamino)uracil + Ammonia (R03459, EC 3.5.4.26). Catalysed by diaminohydroxyphosphoribosylaminopyrimidine deaminase / 5-amino-6-(5-phosphoribosylamino)uracil reductase: AZE99_15370.
(3) 5-Amino-6-(5'-phosphoribosylamino)uracil <=> 5-Amino-6-(5'-phospho-D-ribitylamino)uracil. 5-Amino-6-(5'-phospho-D-ribitylamino)uracil + NADP+ <=> 5-Amino-6-(5'-phosphoribosylamino)uracil + NADPH + H+ (R03458, EC 1.1.1.193). Catalysed by diaminohydroxyphosphoribosylaminopyrimidine deaminase / 5-amino-6-(5-phosphoribosylamino)uracil reductase: AZE99_15370.
(4) 5-Amino-6-(5'-phospho-D-ribitylamino)uracil <=> 5-Amino-6-(1-D-ribitylamino)uracil. Reaction R07280. No gene is listed for this step.
(5) New starting compound: D-Ribulose 5-phosphate <=> L-3,4-Dihydroxybutan-2-one 4-phosphate. D-Ribulose 5-phosphate <=> L-3,4-Dihydroxybutan-2-one 4-phosphate + Formate (R07281, EC 4.1.99.12). Catalysed by 3,4-dihydroxy 2-butanone 4-phosphate synthase / GTP cyclohydrolase II: AZE99_14430.
(6) 5-Amino-6-(1-D-ribitylamino)uracil + L-3,4-Dihydroxybutan-2-one 4-phosphate <=> 6,7-Dimethyl-8-(D-ribityl)lumazine. 5-Amino-6-(1-D-ribitylamino)uracil + L-3,4-Dihydroxybutan-2-one 4-phosphate <=> 6,7-Dimethyl-8-(D-ribityl)lumazine + 2 H2O + Orthophosphate (R04457, EC 2.5.1.78). Catalysed by 6,7-dimethyl-8-ribityllumazine synthase: AZE99_14435.
(7) 6,7-Dimethyl-8-(D-ribityl)lumazine <=> Riboflavin. 2 6,7-Dimethyl-8-(D-ribityl)lumazine <=> Riboflavin + 5-Amino-6-(1-D-ribitylamino)uracil (R00066, EC 2.5.1.9). Catalysed by riboflavin synthase: AZE99_15365.
(8) Riboflavin <=> FMN. ATP + Riboflavin <=> ADP + FMN (R00549, EC 2.7.1.26). Catalysed by riboflavin kinase / FMN adenylyltransferase: AZE99_03645.
(9) FMN <=> FAD. ATP + FMN <=> Diphosphate + FAD (R00161, EC 2.7.7.2). Catalysed by riboflavin kinase / FMN adenylyltransferase: AZE99_03645.

[C5 isoprenoid biosynthesis, non-mevalonate pathway (module M00096, partly present)]
(1) D-Glyceraldehyde 3-phosphate + Pyruvate <=> 1-Deoxy-D-xylulose 5-phosphate. Pyruvate + D-Glyceraldehyde 3-phosphate <=> 1-Deoxy-D-xylulose 5-phosphate + CO2 (R05636, EC 2.2.1.7). Catalysed by 1-deoxy-D-xylulose-5-phosphate synthase: AZE99_01125.
(2) 1-Deoxy-D-xylulose 5-phosphate <=> 2-C-Methyl-D-erythritol 4-phosphate. 2-C-Methyl-D-erythritol 4-phosphate + NADP+ <=> 1-Deoxy-D-xylulose 5-phosphate + NADPH + H+ (R05688, EC 1.1.1.267). Catalysed by 1-deoxy-D-xylulose-5-phosphate reductoisomerase: AZE99_05295.
(3) 2-C-Methyl-D-erythritol 4-phosphate <=> 4-(Cytidine 5'-diphospho)-2-C-methyl-D-erythritol. 2-C-Methyl-D-erythritol 4-phosphate + CTP <=> 4-(Cytidine 5'-diphospho)-2-C-methyl-D-erythritol + Diphosphate (R05633, EC 2.7.7.60). Catalysed by 2-C-methyl-D-erythritol 4-phosphate cytidylyltransferase / 2-C-methyl-D-erythritol 2,4-cyclodiphosphate synthase: ispDF (AZE99_08125).
(4) 4-(Cytidine 5'-diphospho)-2-C-methyl-D-erythritol <=> 2-Phospho-4-(cytidine 5'-diphospho)-2-C-methyl-D-erythritol. 4-(Cytidine 5'-diphospho)-2-C-methyl-D-erythritol + ATP <=> 2-Phospho-4-(cytidine 5'-diphospho)-2-C-methyl-D-erythritol + ADP (R05634, EC 2.7.1.148). Catalysed by 4-diphosphocytidyl-2-C-methyl-D-erythritol kinase: AZE99_07575.
(5) 2-Phospho-4-(cytidine 5'-diphospho)-2-C-methyl-D-erythritol <=> 2-C-Methyl-D-erythritol 2,4-cyclodiphosphate. 2-Phospho-4-(cytidine 5'-diphospho)-2-C-methyl-D-erythritol <=> 2-C-Methyl-D-erythritol 2,4-cyclodiphosphate + CMP (R05637, EC 4.6.1.12). Catalysed by 2-C-methyl-D-erythritol 4-phosphate cytidylyltransferase / 2-C-methyl-D-erythritol 2,4-cyclodiphosphate synthase: ispDF.
(6) 2-C-Methyl-D-erythritol 2,4-cyclodiphosphate <=> 1-Hydroxy-2-methyl-2-butenyl 4-diphosphate. 2-C-Methyl-D-erythritol 2,4-cyclodiphosphate + 2 Reduced ferredoxin <=> 1-Hydroxy-2-methyl-2-butenyl 4-diphosphate + H2O + 2 Oxidized ferredoxin (R08689, EC 1.17.7.1). Catalysed by (E)-4-hydroxy-3-methylbut-2-enyl-diphosphate synthase: AZE99_02890. Alternatively: 1-Hydroxy-2-methyl-2-butenyl 4-diphosphate + H2O + Oxidized flavodoxin <=> 2-C-Methyl-D-erythritol 2,4-cyclodiphosphate + Reduced flavodoxin (R10859, EC 1.17.7.3). Catalysed by (E)-4-hydroxy-3-methylbut-2-enyl-diphosphate synthase: AZE99_02890.
(7) 1-Hydroxy-2-methyl-2-butenyl 4-diphosphate <=> Isopentenyl diphosphate. 1-Hydroxy-2-methyl-2-butenyl 4-diphosphate + 2 Reduced ferredoxin + 2 H+ <=> Isopentenyl diphosphate + 2 Oxidized ferredoxin + H2O (R05884, EC 1.17.7.4). Catalysed by 4-hydroxy-3-methylbut-2-en-1-yl diphosphate reductase: ispH (AZE99_10815).
(8) Isopentenyl diphosphate <=> Dimethylallyl diphosphate. Reaction R01123. No gene is listed for this step.

[Lysine biosynthesis, DAP aminotransferase pathway, aspartate => lysine (module M00527, partly present)]
(1) L-Aspartate <=> 4-Phospho-L-aspartate. Reaction R00480 (AZE99_14915), as in step 1 of module M00018.
(2) 4-Phospho-L-aspartate <=> L-Aspartate 4-semialdehyde. Reaction R02291 (AZE99_07500), as in step 2 of module M00018.
(3) L-Aspartate 4-semialdehyde <=> (2S,4S)-4-Hydroxy-2,3,4,5-tetrahydrodipicolinate. L-Aspartate 4-semialdehyde + Pyruvate <=> (2S,4S)-4-Hydroxy-2,3,4,5-tetrahydrodipicolinate + H2O (R10147, EC 4.3.3.7). Catalysed by 4-hydroxy-tetrahydrodipicolinate synthase: AZE99_05205.
(4) (2S,4S)-4-Hydroxy-2,3,4,5-tetrahydrodipicolinate <=> 2,3,4,5-Tetrahydrodipicolinate. 2,3,4,5-Tetrahydrodipicolinate + NAD+ + H2O <=> (2S,4S)-4-Hydroxy-2,3,4,5-tetrahydrodipicolinate + NADH + H+ (R04198, EC 1.17.1.8). Catalysed by 4-hydroxy-tetrahydrodipicolinate reductase: AZE99_14260. Alternatively: 2,3,4,5-Tetrahydrodipicolinate + NADP+ + H2O <=> (2S,4S)-4-Hydroxy-2,3,4,5-tetrahydrodipicolinate + NADPH + H+ (R04199, EC 1.17.1.8). Catalysed by 4-hydroxy-tetrahydrodipicolinate reductase: AZE99_14260.
(5) 2,3,4,5-Tetrahydrodipicolinate <=> LL-2,6-Diaminoheptanedioate. Reaction R07613. No gene is listed for this step.
(6) LL-2,6-Diaminoheptanedioate <=> meso-2,6-Diaminoheptanedioate (R02735, EC 5.1.1.7). Catalysed by diaminopimelate epimerase: AZE99_07455.
(7) meso-2,6-Diaminoheptanedioate <=> L-Lysine. meso-2,6-Diaminoheptanedioate <=> L-Lysine + CO2 (R00451, EC 4.1.1.20). Catalysed by diaminopimelate decarboxylase: AZE99_06810, AZE99_14085.

[Heme biosynthesis, plants and bacteria, glutamate => heme (module M00121, partly present)]
(1) L-Glutamate <=> L-Glutamyl-tRNA(Glu). tRNA(Glu) + L-Glutamate + ATP <=> L-Glutamyl-tRNA(Glu) + Diphosphate + AMP (R05578, EC 6.1.1.17). Catalysed by glutamyl-tRNA synthetase: AZE99_06225, AZE99_15385.
(2) L-Glutamyl-tRNA(Glu) <=> (S)-4-Amino-5-oxopentanoate. Reaction R04109. No gene is listed for this step.
(3) (S)-4-Amino-5-oxopentanoate <=> 5-Aminolevulinate. Reaction R02272. No gene is listed for this step.
(4) 5-Aminolevulinate <=> Porphobilinogen. 2 5-Aminolevulinate <=> Porphobilinogen + 2 H2O (R00036, EC 4.2.1.24). Catalysed by porphobilinogen synthase: AZE99_01670.
(5) Porphobilinogen <=> Hydroxymethylbilane. 4 Porphobilinogen + H2O <=> Hydroxymethylbilane + 4 Ammonia (R00084, EC 2.5.1.61). Catalysed by hydroxymethylbilane synthase: AZE99_03020.
(6) Hydroxymethylbilane <=> Uroporphyrinogen III. Hydroxymethylbilane <=> Uroporphyrinogen III + H2O (R03165, EC 4.2.1.75). Catalysed by uroporphyrinogen-III synthase: AZE99_03025.
(7) Uroporphyrinogen III <=> Coproporphyrinogen III. Uroporphyrinogen III <=> Coproporphyrinogen III + 4 CO2 (R03197, EC 4.1.1.37). Catalysed by uroporphyrinogen decarboxylase: AZE99_00070.
(8) Coproporphyrinogen III <=> Protoporphyrinogen IX. Coproporphyrinogen III + Oxygen <=> Protoporphyrinogen IX + 2 CO2 + 2 H2O (R03220, EC 1.3.3.3). Catalysed by coproporphyrinogen III oxidase: AZE99_08250.
(9) Protoporphyrinogen IX => Protoporphyrin. Protoporphyrinogen IX + 3 Acceptor <=> Protoporphyrin + 3 Reduced acceptor (R12605, EC 1.3.99.-). Catalysed by protoporphyrinogen IX oxidase: AZE99_00065.
(10) Protoporphyrin <=> Heme. Protoporphyrin + Fe2+ <=> Heme + 2 H+ (R00310, EC 4.98.1.1). Catalysed by protoporphyrin/coproporphyrin ferrochelatase: hemH (AZE99_02740).

[Ubiquinone biosynthesis, prokaryotes, chorismate (+ polyprenyl-PP) => ubiquinol (module M00117, partly present)]
(1) Chorismate <=> 4-Hydroxybenzoate. Reaction R01302. No gene is listed for this step.
(2) 4-Hydroxybenzoate + all-trans-Polyprenyl diphosphate <=> 4-Hydroxy-3-polyprenylbenzoate. all-trans-Polyprenyl diphosphate + 4-Hydroxybenzoate <=> 4-Hydroxy-3-polyprenylbenzoate + Diphosphate (R05000, EC 2.5.1.39). Catalysed by 4-hydroxybenzoate polyprenyltransferase: AZE99_11780.
(3) 4-Hydroxy-3-polyprenylbenzoate <=> 2-Polyprenylphenol. Reaction R04985. No gene is listed for this step.
(4) 2-Polyprenylphenol <=> 2-Polyprenyl-6-hydroxyphenol. Reaction R08768. No gene is listed for this step.
(5) 2-Polyprenyl-6-hydroxyphenol <=> 2-Polyprenyl-6-methoxyphenol. 2-Polyprenyl-6-hydroxyphenol + S-Adenosyl-L-methionine <=> 2-Polyprenyl-6-methoxyphenol + S-Adenosyl-L-homocysteine (R08769, EC 2.1.1.222). Catalysed by 2-polyprenyl-6-hydroxyphenyl methylase / 3-demethylubiquinone-9 3-methyltransferase: AZE99_14910.
(6) 2-Polyprenyl-6-methoxyphenol <=> 2-Methoxy-6-all-trans-polyprenyl-1,4-benzoquinol. 2-Polyprenyl-6-methoxyphenol + Oxygen <=> 2-Methoxy-6-all-trans-polyprenyl-1,4-benzoquinol + H2O (R12658, EC 1.14.13.-). Catalysed by 2-octaprenyl-6-methoxyphenol hydroxylase: AZE99_11385.
(7) 2-Methoxy-6-all-trans-polyprenyl-1,4-benzoquinol <=> 5-Methoxy-2-methyl-3-(all-trans-polyprenyl)benzene-1,4-diol. S-Adenosyl-L-methionine + 2-Methoxy-6-all-trans-polyprenyl-1,4-benzoquinol <=> S-Adenosyl-L-homocysteine + 5-Methoxy-2-methyl-3-(all-trans-polyprenyl)benzene-1,4-diol (R09737, EC 2.1.1.201). Catalysed by demethylmenaquinone methyltransferase / 2-methoxy-6-polyprenyl-1,4-benzoquinol methylase: ubiE (AZE99_14145).
